CDP-6-deoxy-D-gulose biosynthesis in an organism or community that the file does not name
Subsystem of bsubtilis (hollowjellyfish0405/GEM-Analysis-gapseq-AlphaGEM-Zebrafish), a genome-scale metabolic model of an organism or community that the file does not name. It holds 6 reactions and 3 genes.

reaction | equation | compartment | EC | gene rule | PMID
CTP:alpha-D-glucose-1-phosphate cytidylyltransferase | Glucose-1-phosphate + CTP <=> PPi + CDP-glucose | cytosol | 2.7.7.33 | sp_O06486_O06486 | -
alpha-D-Glucose 1-phosphate 1,6-phosphomutase | Glucose-1-phosphate <=> D-glucose-6-phosphate | cytosol | 5.4.2.2, 2.7.5.1 | sp_P18159_P18159 | -
D-Ribose 1,5-phosphomutase | Ribose 1-phosphate <=> ribose-5-phosphate | cytosol | 5.4.2.7, 2.7.5.6 | sp_P18159_P18159 or sp_P46353_P46353 | -
alpha-D-Hexose 1-phosphate 1,6-phosphomutase | alpha-D-Hexose 1-phosphate <=> alpha-D-Hexose 6-phosphate | cytosol | 5.4.2.2, 2.7.5.1 | sp_P18159_P18159 | -
alpha-D-glucose 1,6-phosphomutase | Glucose-1-phosphate <=> beta-D-Glucose 6-phosphate | cytosol | 5.4.2.2, 2.7.5.1 | sp_P18159_P18159 | -
D-Ribose 1,5-phosphomutase | Ribose 1-phosphate <=> alpha-D-Ribose 5-phosphate | cytosol | 5.4.2.7, 2.7.5.6 | sp_P18159_P18159 or sp_P46353_P46353 | -

Genes: sp_O06486_O06486, sp_P18159_P18159, sp_P46353_P46353